De Novo Triacylglycerol Biosynthesis TG(i-21:0/i-20:0/21:0) (SMP0041472, PW042376)

Organism: Homo sapiens
Category: Metabolic

Reactions:
1. NADH + Dihydroxyacetone phosphate + Hydrogen Ion => NAD + Glycerol 3-phosphate; catalysed by Glycerol-3-phosphate dehydrogenase [NAD(+)], cytoplasmic (GPD1)
2. Isoheneicosanoyl-CoA + Glycerol 3-phosphate => Coenzyme A + LPA(i-21:0/0:0); catalysed by Glycerol-3-phosphate acyltransferase 1, mitochondrial (GPAM)
3. LPA(i-21:0/0:0) + Isoeicosanoyl-CoA => Coenzyme A + PA(i-21:0/i-20:0); catalysed by 1-acyl-sn-glycerol-3-phosphate acyltransferase alpha (AGPAT1)
4. Water + PA(i-21:0/i-20:0) => DG(i-21:0/i-20:0/0:0) + Phosphate; catalysed by Phosphatidate phosphatase LPIN1 (LPIN1)
5. Heneicosanoyl-CoA + DG(i-21:0/i-20:0/0:0) => Coenzyme A + TG(i-21:0/i-20:0/21:0); catalysed by Diacylglycerol O-acyltransferase 1 (DGAT1)

Linked pathways:
Glycolysis via Dihydroxyacetone phosphate

Proteins:
Glycerol-3-phosphate acyltransferase 1, mitochondrial (GPAM, Q9HCL2); Glycerol-3-phosphate dehydrogenase [NAD(+)], cytoplasmic (GPD1, P21695); 1-acyl-sn-glycerol-3-phosphate acyltransferase alpha (AGPAT1, Q99943); Diacylglycerol O-acyltransferase 1 (DGAT1, O75907); Phosphatidate phosphatase LPIN1 (LPIN1, Q14693)

Metabolites:
Coenzyme A; DG(i-21:0/i-20:0/0:0); Dihydroxyacetone phosphate; Glycerol 3-phosphate; Heneicosanoyl-CoA; Hydrogen Ion; Isoeicosanoyl-CoA; Isoheneicosanoyl-CoA; LPA(i-21:0/0:0); NAD; NADH; PA(i-21:0/i-20:0); Phosphate; TG(i-21:0/i-20:0/21:0); Water

Description:
A triglyceride (TG, triacylglycerol, TAG, or triacylglyceride) is an ester derived from glycerol and three fatty acids. Triglycerides are the main constituents of body fat in humans and other animals, as well as vegetable fat. They are also present in the blood to enable the bidirectional transference of adipose fat and blood glucose from the liver, and are a major component of human skin oils. (Wikipedia) De novo biosynthesis of triglycerides is also known as the phosphatidic acid pathway, and it is mainly associated with the liver and adipose tissue. All membrane-localized enzymes are coloured dark green in the image. First, dihydroxyacetone phosphate (or glycerone phosphate) from glycolysis is used by the cytosolic enzyme glycerol-3-phosphate dehydrogenase [NAD(+)] to synthesize sn-glycerol 3-phosphate. Second, the mitochondrial outer membrane enzyme glycerol-3-phosphate acyltransferase esterifies an acyl-group to the sn-1 position of sn-glycerol 3-phosphate to form 1-acyl-sn-glycerol 3-phosphate (lysophosphatidic acid or LPA). The next three steps are localized to the endoplasmic reticulum membrane. The enzyme 1-acyl-sn-glycerol-3-phosphate acyltransferase converts LPA into phosphatidic acid (1,2-diacyl-sn-glycerol 3-phosphate) by esterifying an acyl-group to the sn-2 position of the glycerol backbone. Next, magnesium-dependent phosphatidate phosphatase catalyzes the conversion of phosphatidic acid into diacylglycerol. Last, the enzyme diacylglycerol O-acyltransferase synthesizes triacylglycerol from diacylglycerol and a fatty acyl-CoA.

References:
PMID 18238778, PMID 21873652, PMID 16214399, PMID 8944226, PMID 24549054, PMID 7772607, PMID 14702039, PMID 17974005